eciCG875 (xueliang20/MPECMM): Carbohydrate Metabolism
Organism: Corynebacterium glutamicum ATCC 13032
8 reactions.
The model file names no subsystems; reactions are grouped by the subsystem or pathway that their identifiers have in BiGG, VMH, KEGG or MetaCyc, so a group may be only a fragment of its pathway.

- H2O + GTP -> Formamidopyrimidine nucleoside triphosphate in the cytosol. GTP 7 8-8 9-dihydrolase, no gene assigned. Closed in the default model.
- H2O + Formamidopyrimidine nucleoside triphosphate -> H+ + Formate + Triaminopyrimidine triphosphate in the cytosol. Formamidopyrimidine nucleoside triphosphate 7 8-8 9-dihydrolase, no gene assigned. Closed in the default model.
- Triaminopyrimidine triphosphate -> 2 5-Diamino-6-5'-triphosphoryl-3' 4'-trihydroxy-2'-oxopentyl- amino-4-oxopyrimidine in the cytosol. GTP 7 8-8 9-dihydrolase, no gene assigned. Closed in the default model.
- 2 5-Diamino-6-5'-triphosphoryl-3' 4'-trihydroxy-2'-oxopentyl- amino-4-oxopyrimidine -> H2O + 2-Amino-4-hydroxy-6-(erythro-1,2,3-trihydroxypropyl)dihydropteridine triphosphate in the cytosol. 2-Amino-4-hydroxy-6-erythro-1 2 3-trihydroxypropyl, no gene assigned. Closed in the default model.
- 2 5-Diamino-6-5'-triphosphoryl-3' 4'-trihydroxy-2'-oxopentyl- amino-4-oxopyrimidine [cytosol] + 5.73506e-05 prot_Q8NM84 -> H2O [cytosol] + 2-Amino-4-hydroxy-6-(erythro-1,2,3-trihydroxypropyl)dihydropteridine triphosphate [cytosol]. 2-Amino-4-hydroxy-6-erythro-1 2 3-trihydroxypropyl, no gene assigned.
- Triaminopyrimidine triphosphate [cytosol] + 5.73506e-05 prot_Q8NM84 -> 2 5-Diamino-6-5'-triphosphoryl-3' 4'-trihydroxy-2'-oxopentyl- amino-4-oxopyrimidine [cytosol]. GTP 7 8-8 9-dihydrolase, no gene assigned.
- H2O [cytosol] + Formamidopyrimidine nucleoside triphosphate [cytosol] + 5.73506e-05 prot_Q8NM84 -> H+ [cytosol] + Formate [cytosol] + Triaminopyrimidine triphosphate [cytosol]. Formamidopyrimidine nucleoside triphosphate 7 8-8 9-dihydrolase, no gene assigned.
- H2O [cytosol] + GTP [cytosol] + 5.73506e-05 prot_Q8NM84 -> Formamidopyrimidine nucleoside triphosphate [cytosol]. GTP 7 8-8 9-dihydrolase, no gene assigned.